KBase model GCF_000177615.2, a genome-scale metabolic model of Candidatus Protofrankia datiscae: subsystems with one or two reactions
The model file names no subsystems; reactions are grouped by the subsystem or pathway that their identifiers have in BiGG, VMH, KEGG or MetaCyc, so a group may be only a fragment of its pathway.

- NADP + (S)-3-Hydroxybutyryl-CoA ⇌ NADPH + H+ + Acetoacetyl-CoA in the cytosol. (S)-3-Hydroxybutanoyl-CoA:NADP+ oxidoreductase (EC 1.1.1.157), encoded by FSYMDG_RS10450 and FSYMDG_RS18855.
Subsystem: Benzoate degradation

- H2O + ATP + GTP + Sulfate ⇌ Phosphate + PPi + GDP + H+ + APS in the cytosol. Sulfate adenyltransferase, encoded by FSYMDG_RS08990 and FSYMDG_RS08995.
Subsystem: Cysteine Metabolism

- H2O + PPi → 2 Phosphate + H+ in the cytosol. diphosphate phosphohydrolase (EC 3.6.1.1), encoded by FSYMDG_RS03330.
Subsystem: (aminomethyl)phosphonate degradation

- H+ + 5-Carboxy-2-oxohept-3-enedioate → CO2 + 2-Hydroxyhepta-2,4-dienedioate in the cytosol. 5-Oxopent-3-ene-1,2,5-tricarboxylate carboxy-lyase (EC 4.1.1.68), encoded by FSYMDG_RS18400.
- 2-Hydroxyhepta-2,4-dienedioate → 2-Oxohept-3-enedioate in the cytosol. rxn02885 (EC 5.3.2.M1, 5.3.3.-), encoded by FSYMDG_RS18400.
Subsystem: Tyrosine metabolism

- L-Serine + Homocysteine ⇌ H2O + Cystathionine in the cytosol. L-Serine hydro-lyase (adding homocysteine) (EC 4.2.1.22), encoded by FSYMDG_RS03510.
Subsystem: Methionine Metabolism

- ATP + Acetate ⇌ ADP + Acetylphosphate in the cytosol. ATP:acetate phosphotransferase (EC 2.7.2.1, 2.7.2.15), encoded by FSYMDG_RS17880.
- O2 + 2-Oxoglutarate + Taurine → CO2 + Succinate + Sulfite + Aminoacetaldehyde in the cytosol. Taurine, 2-oxoglutarate:O2 oxidoreductase (sulfite-forming) (EC 1.14.11.17), encoded by FSYMDG_RS20930 and FSYMDG_RS23525.
Subsystem: Taurine and hypotaurine metabolism

- NADH + O2 + 2 H+ + 1-Hydroxy-2-naphthoate → H2O + NAD + CO2 + 1,2-Naphthalenediol in the cytosol. 1-hydroxy-2-naphthoate,NADH:oxygen oxidoreductase (2-hydroxylating, decarboxylating) (EC 1.14.13.1, 1.14.13.135), encoded by FSYMDG_RS01060.
Subsystem: Polycyclic aromatic hydrocarbon degradation

- H2O [cytosol] → H2O [extracellular space]. H2Ot5, no gene assigned.
Subsystem: Transport, Vacuolar

- S-Dihydroorotate + Menaquinone 8 → Orotate + Menaquinol 8 in the cytosol. dihydroorotic acid (menaquinone-8) (EC 1.3.3.1), encoded by FSYMDG_RS02565.
Subsystem: Purine and Pyrimidine Biosynthesis

- NADH + FMN + 2 H+ → NAD + FMNH2 in the cytosol. FMNH2:NAD+ oxidoreductase (EC 1.5.1.-, 1.5.1.29, 1.5.1.39), encoded by FSYMDG_RS01325.
Subsystem: Butirosin and neomycin biosynthesis

- Isopentenyldiphosphate + all-trans-Hexaprenyl diphosphate → PPi + H+ + all-trans-Heptaprenyl diphosphate in the cytosol. trans-hexaprenyltranstransferase (EC 2.5.1.-, 2.5.1.30), encoded by FSYMDG_RS19685.
Subsystem: Teichoic acid biosynthesis

- Glycerol-3-phosphate + strcoa → CoA + 1-octadecanoyl-sn-glycerol 3-phosphate in the cytosol. acyl-CoA:sn-glycerol-3-phosphate 1-O-acyltransferase (EC 2.3.1.15), encoded by FSYMDG_RS18170.
Subsystem: superpathway of phospholipid biosynthesis I (bacteria)

- ATP + NH3 + Undecaprenyl-diphospho-N-acetylmuramoyl-(N-acetylglucosamine)-L-alanyl-D-glutamyl-L-lysyl-D-alanyl-D-alanine → ADP + Phosphate + H+ + Undecaprenyl-diphospho-N-acetylmuramoyl-(N-acetylglucosamine)-L-alanyl-D-glutaminyl-L-lysyl-D-alanyl-D-alanine in the cytosol. Undecaprenyl-diphospho-N-acetylmuramoyl-(N-acetylglucosamine)- (EC 6.3.1.2), encoded by FSYMDG_RS15935 and FSYMDG_RS15960.
Subsystem: Peptidoglycan Metabolism

- fe3 [extracellular space] → fe3 [cytosol]. FE3t4, encoded by FSYMDG_RS12010 and FSYMDG_RS12005.
- K+ [extracellular space] ⇌ K+ [cytosol]. Potassium uptake (EC 1.A.1.-.-), encoded by FSYMDG_RS07260.
Subsystem: Transport, Outer Membrane Porin

- UTP + Glucose-1-phosphate ⇌ PPi + UDP-glucose in the cytosol. UTP:alpha-D-glucose-1-phosphate uridylyltransferase (EC 2.7.7.9), encoded by FSYMDG_RS20345.
Subsystem: Pentose and glucuronate interconversions

- ATP + D-Tagatose 6-phosphate ⇌ ADP + H+ + D-Tagatose 1,6-biphosphate in the cytosol. ATP:D-tagatose-6-phosphate 1-phosphotransferase (EC 2.7.1.11, 2.7.1.144, 2.7.1.56), encoded by FSYMDG_RS15520.
- UDP-glucose ⇌ UDP-galactose in the cytosol. UDPglucose 4-epimerase (EC 5.1.3.2), encoded by FSYMDG_RS08205 and FSYMDG_RS16630 and FSYMDG_RS20005 and FSYMDG_RS08170 and FSYMDG_RS11430 and FSYMDG_RS20615 and FSYMDG_RS04745 and FSYMDG_RS06005 and FSYMDG_RS03000.
Subsystem: Galactose metabolism

- H2O + GTP → Formate + H+ + 7,8-Dihydroneopterin 3'-triphosphate in the cytosol. GTP 7,8-8,9-dihydrolase (EC 3.5.4.16), encoded by FSYMDG_RS03305.
- 1-4-Dihydroxy-2-naphthoate + Farnesylfarnesylgeraniol → CO2 + PPi + 2-Demethylmenaquinol 8 in the cytosol. 1,4-dihydroxy-2-naphthoate octaprenyltransferase (EC 2.5.1.74), no gene assigned.
Subsystem: superpathway of chorismate metabolism

- H2O + Choline sulfate → Sulfate + H+ + Choline in the cytosol. Choline sulfate sulfohydrolase (EC 3.1.6.6), encoded by FSYMDG_RS10880 and FSYMDG_RS10885.
Subsystem: choline-O-sulfate degradation

- L-Malate + Ubiquinone-8 → Oxaloacetate + Ubiquinol-8 in the cytosol. FAD-dependent malate dehydrogenase (EC 1.1.5.4, 1.1.99.16), encoded by FSYMDG_RS01400.
Subsystem: TCA cycle VII (acetate-producers)

- 2-Oxo-6-aminocaproate → H2O + H+ + delta1-Piperideine-2-carboxylate in the cytosol. 6-Amino-2-oxohexanoate cyclation, no gene assigned.
- NADH + H+ + Crotonyl-CoA → NAD + Butyryl-CoA in the cytosol. Butanoyl-CoA:(acceptor) 2,3-oxidoreductase (EC 1.3.1.44, 1.3.8.1), encoded by FSYMDG_RS09845 or (FSYMDG_RS14340 and FSYMDG_RS01335 and FSYMDG_RS10445 and FSYMDG_RS09825 and FSYMDG_RS09840 and FSYMDG_RS16550 and FSYMDG_RS06495 and FSYMDG_RS20795 and FSYMDG_RS09995 and FSYMDG_RS14785 and FSYMDG_RS00675).
Subsystem: Lysine degradation

- H+ + H2CO3 ⇌ H2O + CO2 in the cytosol. carbonate hydro-lyase (carbon-dioxide-forming) (EC 4.2.1.1), encoded by FSYMDG_RS05050 and FSYMDG_RS09085 and FSYMDG_RS17540.
- 16 H2O + 16 ATP + N2 + 8 Reducedferredoxin ⇌ 16 ADP + 16 Phosphate + 2 NH3 + 6 H+ + 8 Oxidizedferredoxin + H2 in the cytosol. reduced ferredoxin:dinitrogen oxidoreductase (ATP-hydrolysing) (EC 1.18.6.1), encoded by FSYMDG_RS13845 or FSYMDG_RS13840 or FSYMDG_RS13850.
Subsystem: Nitrogen metabolism

- 2-Oxoglutarate + dTDP-4-amino-4,6-dideoxy-D-glucose ⇌ L-Glutamate + dTDP-4-oxo-6-deoxy-D-glucose in the cytosol. dTDP-4-amino-4,6-dideoxy-D-glucose:2-oxoglutarate aminotransferase (EC 2.6.1.33), encoded by FSYMDG_RS10260.
Subsystem: Polyketide sugar unit biosynthesis

- NADH + O2 + 2 H+ + SALC → H2O + NAD + CO2 + Catechol in the cytosol. salicylate,NADH:oxygen oxidoreductase (1-hydroxylating, decarboxylating) (EC 1.14.13.1), encoded by FSYMDG_RS01060.
Subsystem: Dioxin degradation

- NADH [cytosol] + 4.5 H+ [cytosol] + Ubiquinone-8 [cytosol] ⇌ NAD [cytosol] + 3.5 H+ [extracellular space] + Ubiquinol-8 [cytosol]. NADH dehydrogenase (ubiquinone-8 & 3.5 protons) (EC 1.6.5.3), encoded by FSYMDG_RS19755 and FSYMDG_RS19745 and FSYMDG_RS19695 and FSYMDG_RS19720 and FSYMDG_RS19710 and FSYMDG_RS19730 and FSYMDG_RS19715 and FSYMDG_RS19690 and FSYMDG_RS19705 and FSYMDG_RS19725 and FSYMDG_RS19735 and FSYMDG_RS19700.
Subsystem: Oxidoreduction of electron transfer metabolites

- H2O + FAD + H+ + D-Alanine ⇌ NH3 + Pyruvate + FADH2 in the cytosol. D-Amino acid dehydrogenase (EC 1.4.99.1), encoded by FSYMDG_RS07790.
Subsystem: Alanine and Aspartate Metabolism

- NADH + H+ + (2E)-Hexadecenoyl-CoA → NAD + Palmitoyl-CoA in the cytosol. acyl-CoA dehydrogenase (hexadecanoyl-CoA), encoded by FSYMDG_RS09845.
Subsystem: Lipids

- NAD + 6-Phospho-D-gluconate ⇌ NADH + CO2 + D-Ribulose5-phosphate in the cytosol. rxn11040 (EC 1.1.1.343, 1.1.1.44), encoded by FSYMDG_RS06470.
Subsystem: heterolactic fermentation

- ADP [cytosol] + Phosphate [cytosol] + 4 H+ [extracellular space] ⇌ H2O [cytosol] + ATP [cytosol] + 3 H+ [cytosol]. F(1)-ATPase (EC 3.6.3.14, 7.1.2.2), encoded by FSYMDG_RS18920 and FSYMDG_RS18925 and FSYMDG_RS18910 and FSYMDG_RS18930 and FSYMDG_RS18915.
Subsystem: ATP biosynthesis

- S-Adenosyl-L-methionine + UroporphyrinogenIII ⇌ S-Adenosyl-homocysteine + H+ + Precorrin 1 in the cytosol. S-adenosyl-L-methionine:uroporphyrinogen-III C-methyltransferase (EC 2.1.1.107), encoded by FSYMDG_RS05555 and FSYMDG_RS19960.
- S-Adenosyl-L-methionine + Precorrin 1 ⇌ S-Adenosyl-homocysteine + Precorrin 2 in the cytosol. S-adenosyl-L-methionine:precorrin-1 C-methyltransferase (EC 2.1.1.107), encoded by FSYMDG_RS05555 and FSYMDG_RS19960.
Subsystem: adenosylcobalamin biosynthesis II (aerobic)

- ATP + CoA + Acetoacetate → PPi + AMP + H+ + Acetoacetyl-CoA in the cytosol. Acetoacetate:CoA ligase (AMP-forming) (EC 6.2.1.16), encoded by FSYMDG_RS17725 or (FSYMDG_RS09810 and FSYMDG_RS10040 and FSYMDG_RS22405 and FSYMDG_RS10150 and FSYMDG_RS11680 and FSYMDG_RS16525 and FSYMDG_RS01795 and FSYMDG_RS14220 and FSYMDG_RS14350 and FSYMDG_RS00200 and FSYMDG_RS14075 and FSYMDG_RS14815 and FSYMDG_RS14270 and FSYMDG_RS14930).
Subsystem: Butanoate metabolism

- NADH + H+ + Ubiquinone-8 → NAD + Ubiquinol-8 in the cytosol. dihydronicotinamide adenine dinucleotide-coenzyme Q reductase (EC 1.6.5.2, 1.6.5.3, 1.6.5.9), encoded by FSYMDG_RS07705 and FSYMDG_RS03745.
- Succinate + Ubiquinone-8 ⇌ Fumarate + Ubiquinol-8 in the cytosol. fumarate reductase complex (i.e. FRD, involved in anaerobic respiration, repressed in aerobic respiration) (EC 1.3.5.1, 1.3.99.1), encoded by (FSYMDG_RS06980 and FSYMDG_RS16675 and FSYMDG_RS04875) or (FSYMDG_RS04880 and FSYMDG_RS04885) or (FSYMDG_RS06980 and FSYMDG_RS16675 and FSYMDG_RS04870 and FSYMDG_RS06975 and FSYMDG_RS04875).
Subsystem: aerobic respiration I (cytochrome c)

- Isopentenyldiphosphate + Geranylgeranyl diphosphate → PPi + H+ + pendp in the cytosol. geranylgeranyl-diphosphate:isopentenyl-diphosphate transtransferase (EC 2.5.1.81), encoded by FSYMDG_RS19685.
Subsystem: ophiobolin F biosynthesis

- UDP-N-acetylglucosamine + Undecaprenylphosphate ⇌ UMP + Undecaprenyl diphospho N-acetyl-glucosamine in the cytosol. UDP-N-acetyl-D-glucosamine:undecaprenyl-phosphate N-acetyl-D-glucosamine phosphotransferase (EC 2.7.8.33), encoded by FSYMDG_RS08235 and FSYMDG_RS18960.
Subsystem: enterobacterial common antigen biosynthesis

- Isopentenyldiphosphate + pendp → PPi + H+ + all-trans-Hexaprenyl diphosphate in the cytosol. PPTT (EC 2.5.1.-, 2.5.1.33), encoded by FSYMDG_RS19685.
Subsystem: Quinone Biosynthesis

- NADH + H+ + (2E)-Hexenoyl-CoA → NAD + Hexanoyl-CoA in the cytosol. trans-2-hexenoyl-CoA  reductase (NAD+) (EC 1.3.1.44), encoded by FSYMDG_RS09845.
Subsystem: pyruvate fermentation to hexanol (engineered)

- ATP + CoA + ocdca → PPi + AMP + H+ + strcoa in the cytosol. acyl-coenzyme A ligase (EC 6.2.1.3), encoded by FSYMDG_RS09810 and FSYMDG_RS10040 and FSYMDG_RS22405 and FSYMDG_RS10150 and FSYMDG_RS11680 and FSYMDG_RS01795 and FSYMDG_RS16525 and FSYMDG_RS14220 and FSYMDG_RS14350 and FSYMDG_RS00200 and FSYMDG_RS14075 and FSYMDG_RS14815 and FSYMDG_RS14270 and FSYMDG_RS14930.
- ATP + CoA + Myristic acid → PPi + AMP + H+ + Myristoyl-CoA in the cytosol. acyl-coenzyme A ligase (EC 6.2.1.3), encoded by FSYMDG_RS09810 and FSYMDG_RS10040 and FSYMDG_RS22405 and FSYMDG_RS10150 and FSYMDG_RS01795 and FSYMDG_RS11680 and FSYMDG_RS14220 and FSYMDG_RS14350 and FSYMDG_RS00200 and FSYMDG_RS14075 and FSYMDG_RS14815 and FSYMDG_RS14270 and FSYMDG_RS14930 and FSYMDG_RS16525.
Subsystem: long-chain fatty acid activation

- HMG-CoA ⇌ Acetyl-CoA + Acetoacetate in the cytosol. (S)-3-hydroxy-3-methylglutaryl-CoA acetoacetate-lyase (acetyl-CoA-forming) (EC 4.1.3.4), encoded by FSYMDG_RS09865.
- H2O + Acetyl-CoA + Acetoacetyl-CoA → CoA + H+ + HMG-CoA in the cytosol. acetyl-CoA:acetoacetyl-CoA C-acetyltransferase (thioester-hydrolysing, carboxymethyl-forming) (EC 2.3.3.10, 4.1.3.5), no gene assigned.
Subsystem: Synthesis and degradation of ketone bodies

- NAD + 3-Hydroxyisobutyrate ⇌ NADH + H+ + 3-Oxo-2-methylpropanoate in the cytosol. 3-Hydroxy-2-methylpropanoate:NAD+ oxidoreductase (EC 1.1.1.31), encoded by FSYMDG_RS10170 and FSYMDG_RS17170 and FSYMDG_RS10450 and FSYMDG_RS18855 and FSYMDG_RS08865.
- NAD + 2-Isopropylmalate → NADH + CO2 + 4MOP in the cytosol. 3-isopropylmalate dehydrogenase, no gene assigned.
Subsystem: Valine, leucine, and isoleucine metabolism

- CO2 + H+ + Succinyl-CoA + Reducedferredoxin ⇌ CoA + 2-Oxoglutarate + Oxidizedferredoxin in the cytosol. 2-oxoglutarate synthase (rev) (EC 1.2.7.3), encoded by (FSYMDG_RS19670 and FSYMDG_RS13865) or (FSYMDG_RS19675 and FSYMDG_RS13860).
Subsystem: Central Metabolism

- Fumarate + FADH2 → FAD + Succinate + H+ in the cytosol. Succinate:(acceptor) oxidoreductase (EC 1.3.99.1), encoded by FSYMDG_RS04885 or FSYMDG_RS04880 or (FSYMDG_RS06980 and FSYMDG_RS16675 and FSYMDG_RS04870 and FSYMDG_RS06975 and FSYMDG_RS04875).
Subsystem: Carbon fixation pathways in prokaryotes

- NAD + CoA + 2-Oxoglutarate ⇌ NADH + CO2 + Succinyl-CoA in the cytosol. 2-Oxoglutarate dehydrogenase complex (EC 1.2.1.M9, 1.2.4.2, 1.8.1.4), encoded by FSYMDG_RS04845 or FSYMDG_RS04845.
Subsystem: superpathway of cytosolic glycolysis (plants), pyruvate dehydrogenase and TCA cycle

- H+ [extracellular space] + K+ [cytosol] ⇌ H+ [cytosol] + K+ [extracellular space]. potassium transport out via proton antiport (EC 2.A.37.-.-), encoded by FSYMDG_RS09235 or FSYMDG_RS09240.
Subsystem: Channel-type facilitator

- UDP-glucose + D-glucose-6-phosphate ⇌ UDP + Trehalose 6-phosphate in the cytosol. UDPglucose:D-glucose-6-phosphate 1-alpha-D-glucosyltransferase (EC 2.4.1.15), encoded by FSYMDG_RS21795 and FSYMDG_RS10735.
Subsystem: trehalose biosynthesis I

- AMP + Triphosphate ⇌ ADP + PPi in the cytosol. adenylate kinase (Inorganic triphosphate), encoded by FSYMDG_RS19400 and FSYMDG_RS20330.
Subsystem: Nucleotide Metabolism

- S-Dihydroorotate + Ubiquinone-8 → Orotate + Ubiquinol-8 in the cytosol. (S)-dihydroorotate:quinone oxidoreductase (EC 1.3.3.1, 1.3.5.2), encoded by FSYMDG_RS02565.
Subsystem: superpathway of histidine, purine, and pyrimidine biosynthesis

- ATP + Sedoheptulose7-phosphate ⇌ ADP + H+ + Sedoheptulose 1,7-bisphosphate in the cytosol. ATP:Sedoheptulose 7-phosphate 1-phosphotransferase (EC 2.7.1.11), encoded by FSYMDG_RS15520.
Subsystem: sedoheptulose bisphosphate bypass

- NADP + D-glucose-6-phosphate ⇌ NADPH + H+ + 6-phospho-D-glucono-1-5-lactone in the cytosol. D-glucose-6-phosphate:NADP+ 1-oxidoreductase (EC 1.1.1.363, 1.1.1.49), encoded by FSYMDG_RS08305.
Subsystem: pentose phosphate pathway (oxidative branch) I

- ATP + CoA + octadecenoate → PPi + AMP + Octadecenoyl-CoA in the cytosol. fatty-acid--CoA ligase (octadecenoate), encoded by FSYMDG_RS09810 and FSYMDG_RS10040 and FSYMDG_RS22405 and FSYMDG_RS10150 and FSYMDG_RS01795 and FSYMDG_RS11680 and FSYMDG_RS14220 and FSYMDG_RS14350 and FSYMDG_RS00200 and FSYMDG_RS14075 and FSYMDG_RS14815 and FSYMDG_RS14270 and FSYMDG_RS14930 and FSYMDG_RS16525.
Subsystem: Fatty acid activation

- Maltose + Maltohexaose ⇌ D-Glucose + Maltoheptaose in the cytosol. Amylomaltase (maltohexaose) (EC 2.4.1.25), encoded by FSYMDG_RS07275.
Subsystem: Alternate Carbon Metabolism

- D-Ribulose5-phosphate → D-Arabinose5-phosphate in the cytosol. D-arabinose-5-phosphate aldose-ketose-isomerase (EC 5.3.1.13), no gene assigned.
Subsystem: superpathway of (Kdo)2-lipid A biosynthesis

- Pyruvate + L-Aspartate4-semialdehyde → 2 H2O + H+ + Dihydrodipicolinate in the cytosol. L-Aspartate-4-semialdehyde hydro-lyase (adding pyruvate and cyclizing) (EC 4.2.1.52), no gene assigned.
Subsystem: L-lysine biosynthesis I

- Ca2+ [extracellular space] + H+ [cytosol] → Ca2+ [cytosol] + H+ [extracellular space]. calcium transport in/out via proton antiporter (EC 2.A.19.-.-), no gene assigned.
Subsystem: Transport, extracellular

- NADPH + NH3 + 2 H+ + tetrahydrodipicolinate → NADP + meso-2,6-Diaminopimelate in the cytosol. diaminopimelate dehydrogenase, no gene assigned.
Subsystem: Threonine and Lysine Metabolism

- 15 NADPH + Acetyl-CoA + 22 H+ + 8 Malonyl-CoA → 7 H2O + 15 NADP + 9 CoA + 8 CO2 + octadecenoate in the cytosol. b-ketoacyl synthetase (n-C18:1), no gene assigned.
Subsystem: Fatty acid synthesis

- H2O + NADP + p-Hydroxybenzaldehyde → NADPH + 2 H+ + 4-Hydroxybenzoate in the cytosol. 4-Hydroxybenzaldehyde:NADP+ oxidoreductase (EC 1.2.1.7), no gene assigned.
Subsystem: Toluene degradation

- D-Alanine → L-Alanine in the cytosol. alanine racemase (EC 5.1.1.1), no gene assigned.
- ATP + 2 D-Alanine → ADP + Phosphate + H+ + Ala-Ala in the cytosol. D-AlanineD-Alanine ligase (ADP-forming) (EC 6.3.2.4), no gene assigned.
Subsystem: D-Alanine metabolism

- 3 H+ + kdo2-lipid a + ADP-L-glycero-D-manno-heptose → ADP + heptosyl-kdo2-lipidA in the cytosol. heptosyltransferase I (LPS core synthesis) (EC 2.4.-.-), no gene assigned.
- ADP-L-glycero-D-manno-heptose + heptosyl-kdo2-lipidA → ADP + heptosyl-heptosyl-kdo2-lipidA in the cytosol. heptosyltransferase II (LPS core synthesis) (EC 2.-.-.-), no gene assigned.
Subsystem: Lipid A-core biosynthesis (E. coli K-12)